# Glyoxylate and dicarboxylate metabolism - Lysinibacillus sp. RS11
KEGG pathway lyr00630
Organism: Lysinibacillus sp. RS11 (Prokaryotes > Bacteria > Bacilli > Lysinibacillus)
Genes are placed on KEGG's reference pathway by orthology. The organism may not use every step.
Only part of this genome's gene assignments is listed here.
Class: Metabolism > Carbohydrate metabolism

## Glyoxylate cycle (module M00012, complete in this genome)
Step 1: Acetyl-CoA + Oxaloacetate <=> Citrate. Citrate + CoA <=> Acetyl-CoA + H2O + Oxaloacetate (R00351, EC 2.3.3.5). Catalysed by 2-methylcitrate synthase: citZ (AB9L17_18735).
Step 2: Citrate <=> cis-Aconitate. Reaction R01325.
Step 3: cis-Aconitate <=> Isocitrate. Reaction R01900.
Step 4: Isocitrate => Glyoxylate. Isocitrate <=> Succinate + Glyoxylate (R00479, EC 4.1.3.1). Catalysed by isocitrate/methylisocitrate lyase: aceA (AB9L17_00700).
Step 5: Acetyl-CoA + Glyoxylate => (S)-Malate. Reaction R00472 or R00473 then R10612.
Step 6: (S)-Malate <=> Oxaloacetate. (S)-Malate + NAD+ <=> Oxaloacetate + NADH + H+ (R00342, EC 1.1.1.37). Catalysed by malate dehydrogenase: mdh (AB9L17_08030), mdh (AB9L17_18725).

## Further reactions
Glycine => L-Serine. 5,10-Methylenetetrahydrofolate + Glycine + H2O <=> Tetrahydrofolate + L-Serine (R00945, EC 2.1.2.1). Catalysed by glycine hydroxymethyltransferase: glyA (AB9L17_03140).
Glycine => Ammonia. Glycine + Tetrahydrofolate + NAD+ <=> 5,10-Methylenetetrahydrofolate + Ammonia + CO2 + NADH + H+ (R01221, EC 1.4.1.27). Catalysed by dihydrolipoyl dehydrogenase: lpdA (AB9L17_04370), lpdA (AB9L17_04755), lpdA (AB9L17_15150); glycine cleavage system T protein (aminomethyltransferase): gcvT (AB9L17_15910); glycine cleavage system H protein: gcvH (AB9L17_20155).
L-Glutamate => L-Glutamine. ATP + L-Glutamate + Ammonia <=> ADP + Orthophosphate + L-Glutamine (R00253, EC 6.3.1.2). Catalysed by glutamine synthetase: glnA (AB9L17_06275), glnA (AB9L17_06605).
Acetate => Acetyl-CoA. ATP + Acetate + CoA <=> AMP + Diphosphate + Acetyl-CoA (R00235, EC 6.2.1.1). Catalysed by acetyl-CoA synthetase: mbcS (AB9L17_18845), acsA (AB9L17_19055), mbcS (AB9L17_24080).

## Modules complete in this genome
Glyoxylate cycle (M00012)
